Vitamin B2 metabolism in Clostridium botulinum E1 str. 'BoNT E Beluga'
Subsystem of AGORA 1.03 Clostridium botulinum E1 str. 'BoNT E Beluga', a genome-scale metabolic model of Clostridium botulinum E1 str. 'BoNT E Beluga'. It holds 14 reactions and 15 genes.

reaction | equation | compartment | EC | gene rule | PMID
DB4PS: 3,4-Dihydroxy-2-butanone-4-phosphate synthase | D-ribulose 5-phosphate(2-) => 3,4-dihydroxy-2-butanone 4-phosphate + Formate + H+ | cytosol | 4.1.99.12 | 536233.3.peg.2398 | -
RBFSa: riboflavin synthase | 4-(1-D-Ribitylamino)-5-aminouracil + 3,4-dihydroxy-2-butanone 4-phosphate => 6,7-Dimethyl-8-(1-D-ribityl)lumazine + 2 H2O + phosphate | cytosol | 2.5.1.78, 2.5.1.9 | 536233.3.peg.2397 | -
RBFSb: riboflavin synthase | 2 6,7-Dimethyl-8-(1-D-ribityl)lumazine => 4-(1-D-Ribitylamino)-5-aminouracil + Riboflavin | cytosol | 2.5.1.9 | 536233.3.peg.2399 | -
FLVRx: flavin reductase (NAD) | H+ + NADH + Riboflavin => NAD+ + Reduced riboflavin | cytosol | 1.5.1.36, 1.5.1.41 | g.2143.peg.352 | -
RBFK: Riboflavin Kinase | ATP + Riboflavin => ADP + FMN + H+ | cytosol | 2.7.1.26 | 536233.3.peg.2418 | -
FMNAT: FMN Adenylyltransferase | ATP + FMN + H+ => FAD + Diphosphate | cytosol | 2.7.7.2 | 536233.3.peg.2418 | -
GTPCII: GTP cyclohydrolase II | GTP + 3 H2O => 2,5-Diamino-6-hydroxy-4-(5-phosphoribosylamino)-pyrimidine + Formate + 2 H+ + Diphosphate | cytosol | - | g.2143.peg.1888 | -
DHPPDA: diaminohydroxyphosphoribosylaminopyrimidine deaminase | 2,5-Diamino-6-hydroxy-4-(5-phosphoribosylamino)-pyrimidine + H2O + H+ => 5-Amino-6-(5-phosphoribosylamino)uracil + Ammonium | cytosol | - | ((g.2143.peg.1572) and (g.2143.peg.1572)) or ((g.2143.peg.2083)) | -
APRAUR: 5-amino-6-(5-phosphoribosylamino)uracil reductase | 5-Amino-6-(5-phosphoribosylamino)uracil + H+ + NADPH => 5-Amino-6-(5-phosphoribitylamino)uracil + NADP+ | cytosol | 1.1.1.193 | 536233.3.peg.2400 | -
PMDPHT: pyrimidine phosphatase | 5-Amino-6-(5-phosphoribitylamino)uracil + H2O => 4-(1-D-Ribitylamino)-5-aminouracil + phosphate | cytosol | 3.1.3.-, 3.1.3.104 | - | -
GTPCII2: GTP cyclohydrolase II (25drapp) | GTP + 3 H2O => 2,5-Diamino-6-(ribosylamino)-4-(3H)-pyrimidinone 5-phosphate + Formate + 2 H+ + Diphosphate | cytosol | 3.5.4.25 | 536233.3.peg.2398 | -
DHPPDA2: diaminohydroxyphosphoribosylaminopryrimidine deaminase (25drapp) | 2,5-Diamino-6-(ribosylamino)-4-(3H)-pyrimidinone 5-phosphate + H2O + H+ => 5-Amino-6-(5-phosphoribosylamino)uracil + Ammonium | cytosol | 3.5.4.26 | 536233.3.peg.2400 | -
GTPDPK: GTP diphosphokinase | ATP + GTP => AMP + Guanosine 3-diphosphate 5-triphosphate + H+ | cytosol | 2.7.6.5 | ((g.2143.peg.1786)) or ((g.2143.peg.1630 or g.2143.peg.1719 or g.2143.peg.2890)) | -
NTD5_a: 5-Nucleotidase (dTMP) | H2O + NMN => phosphate + N-Ribosylnicotinamide | cytosol | 3.1.3.35, 3.1.3.5, 3.1.3.89 | g.2143.peg.3172 or g.2143.peg.122 | -